Cystobacter fuscus strain DSM 52655 (danielriosgarza/state_of_the_art_gapfilling): Reactions with no subsystem (part 2 of 3)
Organism: Cystobacter fuscus
294 reactions and 287 genes.

95. Lysophospholipase L2 (2-acylglycerophosphoethanolamine, n-C18:0) (rxn08843_c), EC 3.1.1.5
   H2O + 2-Acyl-sn-glycero-3-phosphoethanolamine (n-C18:0) <-> H+ + Glycerophosphoethanolamine + ocdca  (cytosol)
   Genes: 43_._3_._peg_._94 or 43_._3_._peg_._6423

96. Lysophospholipase L1 (2-acylglycerophosphoethanolamine, n-C14:0) (periplasm) (rxn08804_c), EC 3.1.1.5
   H2O + 1-Acyl-sn-glycero-3-phosphoethanolamine tetradecanoyl <-> H+ + Glycerophosphoethanolamine + Myristic acid  (cytosol)
   Genes: 43_._3_._peg_._94 or 43_._3_._peg_._6423

97. Lysophospholipase L1 (2-acylglycerophosphoethanolamine, n-C12:0) (periplasm) (rxn08803_c), EC 3.1.1.5
   H2O + 1-Acyl-sn-glycero-3-phosphoethanolamine dodecanoyl <-> H+ + Glycerophosphoethanolamine + ddca  (cytosol)
   Genes: 43_._3_._peg_._6423 or 43_._3_._peg_._94

98. Lysophospholipase L1 (2-acylglycerophosphoethanolamine, n-C14:1) (periplasm) (rxn08805_c), EC 3.1.1.5
   H2O + 1-Acyl-sn-glycero-3-phosphoethanolamine tetradec-7-enoyl <-> H+ + Glycerophosphoethanolamine + tetradecenoate  (cytosol)
   Genes: 43_._3_._peg_._6423 or 43_._3_._peg_._94

99. Lysophospholipase L2 (2-acylglycerophosphoethanolamine, n-C16:1) (rxn08842_c), EC 3.1.1.5
   H2O + 2-Acyl-sn-glycero-3-phosphoethanolamine hexadec-9-enoyl <-> H+ + Glycerophosphoethanolamine + hexadecenoate  (cytosol)
   Genes: 43_._3_._peg_._94 or 43_._3_._peg_._6423

100. Lysophospholipase L1 (2-acylglycerophosphoglycerol, n-C16:1) (periplasm) (rxn08814_c), EC 3.1.1.5
   H2O + 1-Acyl-sn-glycero-3-phosphoglycerol hexadec-9-enoyl <-> H+ + Glycerophosphoglycerol + hexadecenoate  (cytosol)
   Genes: 43_._3_._peg_._94 or 43_._3_._peg_._6423

101. Glycerophosphodiester phosphodiesterase (Glycerophosphoglycerol) (rxn08669_c), EC 3.1.4.46
   H2O + Glycerophosphoglycerol -> H+ + Glycerol-3-phosphate + Glycerol  (cytosol)
   Genes: 43_._3_._peg_._8595 or 43_._3_._peg_._3106 or 43_._3_._peg_._7473

102. Lysophospholipase L2 (2-acylglycerophosphoglycerol, n-C12:0) (rxn08845_c), EC 3.1.1.5
   H2O + 2-Acyl-sn-glycero-3-phosphoglycerol dodecanoyl <-> H+ + ddca + Glycerophosphoglycerol  (cytosol)
   Genes: 43_._3_._peg_._94 or 43_._3_._peg_._6423

103. Lysophospholipase L1 (2-acylglycerophosphoglycerol, n-C12:0) (periplasm) (rxn08810_c), EC 3.1.1.5
   H2O + 1-Acyl-sn-glycero-3-phosphoglycerol dodecanoyl <-> H+ + ddca + Glycerophosphoglycerol  (cytosol)
   Genes: 43_._3_._peg_._6423 or 43_._3_._peg_._94

104. Lysophospholipase L1 (2-acylglycerophosphoglycerol, n-C18:0) (periplasm) (rxn08815_c), EC 3.1.1.5
   H2O + 1-Acyl-sn-glycero-3-phosphoglycerol octadecanoyl <-> H+ + ocdca + Glycerophosphoglycerol  (cytosol)
   Genes: 43_._3_._peg_._94 or 43_._3_._peg_._6423

105. Lysophospholipase L2 (2-acylglycerophosphoglycerol, n-C18:0) (rxn08850_c), EC 3.1.1.5
   H2O + 2-Acyl-sn-glycero-3-phosphoglycerol octadecanoyl <-> H+ + ocdca + Glycerophosphoglycerol  (cytosol)
   Genes: 43_._3_._peg_._94 or 43_._3_._peg_._6423

106. Lysophospholipase L1 (2-acylglycerophosphoglycerol, n-C14:1) (periplasm) (rxn08812_c), EC 3.1.1.5
   H2O + 1-Acyl-sn-glycero-3-phosphoglycerol tetradec-7-enoyl <-> H+ + Glycerophosphoglycerol + tetradecenoate  (cytosol)
   Genes: 43_._3_._peg_._6423 or 43_._3_._peg_._94

107. Lysophospholipase L2 (2-acylglycerophosphoglycerol, n-C14:0) (rxn08846_c), EC 3.1.1.5
   H2O + 2-Acyl-sn-glycero-3-phosphoglycerol tetradecanoyl <-> H+ + Glycerophosphoglycerol + Myristic acid  (cytosol)
   Genes: 43_._3_._peg_._6423 or 43_._3_._peg_._94

108. Lysophospholipase L2 (2-acylglycerophosphoglycerol, n-C18:1) (rxn08851_c), EC 3.1.1.5
   H2O + 2-Acyl-sn-glycero-3-phosphoglycerol octadec-11-enoyl <-> H+ + Glycerophosphoglycerol + octadecenoate  (cytosol)
   Genes: 43_._3_._peg_._6423 or 43_._3_._peg_._94

109. Lysophospholipase L1 (2-acylglycerophosphoglycerol, n-C14:0) (periplasm) (rxn08811_c), EC 3.1.1.5
   H2O + 1-Acyl-sn-glycero-3-phosphoglycerol tetradecanoyl <-> H+ + Glycerophosphoglycerol + Myristic acid  (cytosol)
   Genes: 43_._3_._peg_._94 or 43_._3_._peg_._6423

110. Lysophospholipase L1 (2-acylglycerophosphoglycerol, n-C18:1) (periplasm) (rxn08816_c), EC 3.1.1.5
   H2O + 1-Acyl-sn-glycero-3-phosphoglycerol octadec-11-enoyl <-> H+ + Glycerophosphoglycerol + octadecenoate  (cytosol)
   Genes: 43_._3_._peg_._6423 or 43_._3_._peg_._94

111. Lysophospholipase L2 (2-acylglycerophosphoglycerol, n-C16:1) (rxn08849_c), EC 3.1.1.5
   H2O + 2-Acyl-sn-glycero-3-phosphoglycerol hexadec-9-enoyl <-> H+ + Glycerophosphoglycerol + hexadecenoate  (cytosol)
   Genes: 43_._3_._peg_._94 or 43_._3_._peg_._6423

112. fatty-acid--CoA ligase (hexadecenoate), peroxisomal (rxn09450_c)
   ATP + CoA + hexadecenoate -> PPi + AMP + Hexadecenoyl-CoA  (cytosol)
   Genes: 43_._3_._peg_._9409 or 43_._3_._peg_._5271 or 43_._3_._peg_._3126 or 43_._3_._peg_._2369 or 43_._3_._peg_._10074 or 43_._3_._peg_._3120 or 43_._3_._peg_._334 or 43_._3_._peg_._2501 or 43_._3_._peg_._201 or 43_._3_._peg_._6763 or 43_._3_._peg_._2533 or 43_._3_._peg_._144 or 43_._3_._peg_._9830 or 43_._3_._peg_._5151 or 43_._3_._peg_._3593

113. fatty-acid--CoA ligase (octadecenoate) (rxn09448_c)
   ATP + CoA + octadecenoate -> PPi + AMP + Octadecenoyl-CoA  (cytosol)
   Genes: 43_._3_._peg_._5151 or 43_._3_._peg_._3593 or 43_._3_._peg_._9830 or 43_._3_._peg_._144 or 43_._3_._peg_._2533 or 43_._3_._peg_._6763 or 43_._3_._peg_._201 or 43_._3_._peg_._10074 or 43_._3_._peg_._3120 or 43_._3_._peg_._334 or 43_._3_._peg_._2501 or 43_._3_._peg_._5271 or 43_._3_._peg_._9409 or 43_._3_._peg_._3126 or 43_._3_._peg_._2369

114. 7-methyl-trans-oct-2-enoyl-ACP:NAD+ oxidoreductase (A-specific) (rxn05440_c), EC 1.3.1.0
   NADH + H+ + 7-methyl-trans-oct-2-enoyl-ACP -> NAD + 7-methyl-octanoyl-ACP  (cytosol)
   Genes: 43_._3_._peg_._9004

115. 7-methyl-octanoyl-ACP:malonyl-[acyl-carrier-protein] C-acyltransferase (decarboxylating) (rxn05392_c), EC 2.3.1.0
   Malonyl-acyl-carrierprotein- + 7-methyl-octanoyl-ACP -> CO2 + ACP + 9-methyl-3-oxo-decanoyl-ACP  (cytosol)
   Genes: (43_._3_._peg_._5150 or 43_._3_._peg_._333) and (43_._3_._peg_._3694 or 43_._3_._peg_._8675 or 43_._3_._peg_._5435)

116. 9-methyl-3-oxo-decanoyl-ACP:NADP+ oxidoreductase (rxn05393_c), EC 1.1.1.0
   NADPH + H+ + 9-methyl-3-oxo-decanoyl-ACP <-> NADP + 9-methyl-3-hydroxy-decanoyl-ACP  (cytosol)
   Genes: 43_._3_._peg_._1501 or 43_._3_._peg_._7993 or 43_._3_._peg_._1333

117. citrate hydroxymutase (rxn00973_c), EC 4.2.1.3
   Citrate <-> Isocitrate  (cytosol)
   Genes: 43_._3_._peg_._2092 or 43_._3_._peg_._4901

118. DNA replication (rxn13783_c)
   -> DNA replication  (cytosol)
   Genes: 43_._3_._peg_._2259 and 43_._3_._peg_._2361 and 43_._3_._peg_._3528 and (43_._3_._peg_._2590 or 43_._3_._peg_._2591) and 43_._3_._peg_._10259 and (43_._3_._peg_._4855 or 43_._3_._peg_._8323 or 43_._3_._peg_._7089) and 43_._3_._peg_._1503 and 43_._3_._peg_._3529 and (43_._3_._peg_._6867 or 43_._3_._peg_._6866 or 43_._3_._peg_._9173) and 43_._3_._peg_._8631 and 43_._3_._peg_._5113 and 43_._3_._peg_._1 and 43_._3_._peg_._2253 and 43_._3_._peg_._1032 and 43_._3_._peg_._7065 and 43_._3_._peg_._5112 and 43_._3_._peg_._348

119. Sulfate adenyltransferase (rxn09240_c)
   H2O + ATP + GTP + Sulfate <-> Phosphate + PPi + GDP + H+ + APS  (cytosol)
   Genes: 43_._3_._peg_._6601 and 43_._3_._peg_._6600

120. AMP,sulfite:thioredoxin-disulfide oxidoreductase(adenosine-5'-phosphosulfate-forming) (rxn05256_c), EC 1.8.4.10
   APS + trdrd -> AMP + H+ + Sulfite + trdox  (cytosol)
   Genes: 43_._3_._peg_._6604

121. O-Succinylbenzoyl-CoA 1,4-dihydroxy-2-naphthoate-lyase (rxn02898_c), EC 4.1.3.36
   Succinylbenzoyl-CoA -> CoA + 1-4-Dihydroxy-2-naphthoate  (cytosol)
   Genes: 43_._3_._peg_._4555

122. succinate dehyrdogenase (rxn10126_c)
   FADH2 + Ubiquinone-8 -> FAD + H+ + Ubiquinol-8  (cytosol)
   Genes: (43_._3_._peg_._4843 and 43_._3_._peg_._4844) or 43_._3_._peg_._1504

123. 15-methyl-trans-hexa-dec-2-enoyl-ACP:NAD+ oxidoreductase (A-specific) (rxn05444_c), EC 1.3.1.0
   NADH + H+ + 15-methyl-trans-hexa-dec-2-enoyl-ACP -> NAD + 15-methyl-hexa-decanoyl-ACP  (cytosol)
   Genes: 43_._3_._peg_._9004

124. Lactose galactohydrolase (rxn00816_c), EC 3.2.1.108, 3.2.1.23
   H2O + LACT <-> D-Glucose + Galactose  (cytosol)
   Genes: 43_._3_._peg_._5622 or 43_._3_._peg_._9175 or 43_._3_._peg_._2035 or 43_._3_._peg_._3546 or 43_._3_._peg_._2133 or 43_._3_._peg_._9969 or 43_._3_._peg_._9199 or 43_._3_._peg_._5619

125. Maltodextrin glucosidase (maltopentaose) (rxn08934_c)
   H2O + Maltopentaose <-> D-Glucose + Maltotetraose  (cytosol)
   Genes: 43_._3_._peg_._8900

126. Maltodextrin glucosidase (maltohexaose) (rxn08935_c)
   H2O + Maltohexaose <-> D-Glucose + Maltopentaose  (cytosol)
   Genes: 43_._3_._peg_._8900

127. Maltodextrin glucosidase (maltotetraose) (rxn08933_c)
   H2O + Maltotetraose <-> D-Glucose + Amylotriose  (cytosol)
   Genes: 43_._3_._peg_._8900

128. D-glucose aldose-ketose-isomerase (rxn00223_c), EC 5.3.1.5
   D-Glucose <-> D-Fructose  (cytosol)
   Genes: 43_._3_._peg_._4360

129. ATP:D-fructose 6-phosphotransferase (rxn00547_c), EC 2.7.1.1, 2.7.1.4
   ATP + D-Fructose <-> ADP + H+ + D-fructose-6-phosphate  (cytosol)
   Genes: 43_._3_._peg_._9109 or 43_._3_._peg_._6684

130. D-mannose-6-phosphate aldose-ketose-isomerase (rxn00559_c), EC 5.3.1.8
   D-mannose-6-phosphate <-> D-fructose-6-phosphate  (cytosol)
   Genes: 43_._3_._peg_._4778

131. D-glucose-6-phosphate aldose-ketose-isomerase (rxn00558_c), EC 5.3.1.9
   D-glucose-6-phosphate <-> D-fructose-6-phosphate  (cytosol)
   Genes: 43_._3_._peg_._813

132. Maltodextrin glucosidase (maltoheptaose) (rxn08936_c)
   H2O + Maltoheptaose <-> D-Glucose + Maltohexaose  (cytosol)
   Genes: 43_._3_._peg_._8900

133. beta-glucosidase (methyl-alpha-D-glucoside) (rxn09978_c), EC 3.2.1.21
   H2O + alpha-Methyl-D-glucoside <-> D-Glucose + Methanol  (cytosol)
   Genes: 43_._3_._peg_._265 or 43_._3_._peg_._2536 or 43_._3_._peg_._8029 or 43_._3_._peg_._2532 or 43_._3_._peg_._10156 or 43_._3_._peg_._5357

134. beta-glucosidase (rxn09979_c), EC 3.2.1.21
   H2O + beta-Methylglucoside <-> D-Glucose + Methanol  (cytosol)
   Genes: 43_._3_._peg_._10156 or 43_._3_._peg_._5357 or 43_._3_._peg_._265 or 43_._3_._peg_._8029 or 43_._3_._peg_._2536 or 43_._3_._peg_._2532

135. Amylomaltase (maltohexaose) (rxn08129_c), EC 2.4.1.25
   Maltose + Maltohexaose <-> D-Glucose + Maltoheptaose  (cytosol)
   Genes: 43_._3_._peg_._9473 or 43_._3_._peg_._861

136. diacylglycerol kinase (n-C14:1) (rxn08296_c), EC 2.7.1.107
   ATP + 1,2-Diacyl-sn-glycerol ditetradec-7-enoyl <-> ADP + 1,2-ditetradec-7-enoyl-sn-glycerol 3-phosphate  (cytosol)
   Genes: 43_._3_._peg_._3572

137. CDP-diacylglycerol synthetase (n-C14:1) (rxn08308_c), EC 2.7.7.41
   CTP + 1,2-ditetradec-7-enoyl-sn-glycerol 3-phosphate <-> PPi + H+ + CDP-1,2-ditetradec-7-enoylglycerol  (cytosol)
   Genes: 43_._3_._peg_._3020

138. Phosphatidylserine syntase (n-C14:1) (rxn09207_c), EC 2.7.8.8
   L-Serine + CDP-1,2-ditetradec-7-enoylglycerol -> CMP + 2 H+ + phosphatidylserine ditetradec-7-enoyl  (cytosol)
   Genes: 43_._3_._peg_._2262 or 43_._3_._peg_._3621

139. Phosphatidylserine decarboxylase (n-C14:1) (rxn09199_c), EC 4.1.1.65
   2 H+ + phosphatidylserine ditetradec-7-enoyl <-> CO2 + phosphatidylethanolamine ditetradec-7-enoyl  (cytosol)
   Genes: 43_._3_._peg_._5475

140. anteisoheptadecanoyl-Diacylglycerol kinase (rxn10254_c), EC 2.7.1.107
   ATP + 1,2-Dianteisoheptadecanoyl-sn-glycerol <-> ADP + 1,2-dianteisoheptadecanoyl-sn-glycerol 3-phosphate  (cytosol)
   Genes: 43_._3_._peg_._3572

141. anteisoheptadecanoyl-phosphatidate cytidylyltransferase (rxn10221_c), EC 2.7.7.41
   CTP + 1,2-dianteisoheptadecanoyl-sn-glycerol 3-phosphate <-> PPi + H+ + CDP-1,2-dianteisoheptadecanoylglycerol  (cytosol)
   Genes: 43_._3_._peg_._3020

142. anteisoheptadecanoyl-CDPdiacylglycerol-serine O-phosphatidyltransferase (rxn10227_c), EC 2.7.8.8
   L-Serine + CDP-1,2-dianteisoheptadecanoylglycerol -> CMP + 2 H+ + Dianteisoheptadecanoylphosphatidylserine  (cytosol)
   Genes: 43_._3_._peg_._3621 or 43_._3_._peg_._2262

143. anteisoheptadecanoyl-phosphatidylserine decarboxylase (rxn10233_c), EC 4.1.1.65
   2 H+ + Dianteisoheptadecanoylphosphatidylserine <-> CO2 + Dianteisoheptadecanoylphosphatidylethanolamine  (cytosol)
   Genes: 43_._3_._peg_._5475

144. 6-methyl-trans-oct-2-enoyl-ACP:NAD+ oxidoreductase (A-specific) (rxn05434_c), EC 1.3.1.0
   NADH + H+ + 6-methyl-trans-oct-2-enoyl-ACP -> NAD + 6-methyl-octanoyl-ACP  (cytosol)
   Genes: 43_._3_._peg_._9004

145. 6-methyl-octanoyl-ACP:malonyl-[acyl-carrier-protein] C-acyltransferase (decarboxylating) (rxn05367_c), EC 2.3.1.0
   Malonyl-acyl-carrierprotein- + 6-methyl-octanoyl-ACP -> CO2 + ACP + 8-methyl-3-oxo-decanoyl-ACP  (cytosol)
   Genes: (43_._3_._peg_._3694 or 43_._3_._peg_._8675 or 43_._3_._peg_._5435) and (43_._3_._peg_._5150 or 43_._3_._peg_._333)

146. 8-methyl-3-oxo-decanoyl-ACP:NADP+ oxidoreductase (rxn05368_c), EC 1.1.1.0
   NADPH + H+ + 8-methyl-3-oxo-decanoyl-ACP <-> NADP + 8-methyl-3-hydroxy-decanoyl-ACP  (cytosol)
   Genes: 43_._3_._peg_._7993 or 43_._3_._peg_._1333 or 43_._3_._peg_._1501

147. O3-acetyl-L-serine:thiosulfate 2-amino-2-carboxyethyltransferase (reducing, L-cysteine-forming) (rxn05733_c), EC 2.5.1.47, 2.5.1.49
   H2S2O3 + O-Acetyl-L-serine + trdrd -> Acetate + H+ + Sulfite + L-Cysteine + trdox  (cytosol)
   Genes: 43_._3_._peg_._7864 or 43_._3_._peg_._7002

148. D-O-Phosphoserine phosphohydrolase (rxn02046_c), EC 3.1.3.3
   H2O + D-O-Phosphoserine -> Phosphate + D-Serine  (cytosol)
   Genes: 43_._3_._peg_._723

149. 12-methyl-trans-tetra-dec-2-enoyl-ACP:NAD+ oxidoreductase (A-specific) (rxn05437_c), EC 1.3.1.0
   NADH + H+ + 12-methyl-trans-tetra-dec-2-enoyl-ACP -> NAD + 12-methyl-tetra-decanoyl-ACP  (cytosol)
   Genes: 43_._3_._peg_._9004

150. 12-methyl-tetra-decanoyl-ACP:malonyl-[acyl-carrier-protein] C-acyltransferase (decarboxylating) (rxn05379_c), EC 2.3.1.0
   Malonyl-acyl-carrierprotein- + 12-methyl-tetra-decanoyl-ACP -> CO2 + ACP + 14-methyl-3-oxo-hexa-decanoyl-ACP  (cytosol)
   Genes: (43_._3_._peg_._5435 or 43_._3_._peg_._3694 or 43_._3_._peg_._8675) and (43_._3_._peg_._333 or 43_._3_._peg_._5150)

151. 14-methyl-3-oxo-hexa-decanoyl-ACP:NADP+ oxidoreductase (rxn05380_c), EC 1.1.1.0
   NADPH + H+ + 14-methyl-3-oxo-hexa-decanoyl-ACP <-> NADP + 14-methyl-3-hydroxy-hexa-decanoyl-ACP  (cytosol)
   Genes: 43_._3_._peg_._1501 or 43_._3_._peg_._7993 or 43_._3_._peg_._1333

152. NAD kinase (dTTP) (rxn10060_c), EC 2.7.1.23
   NAD + TTP <-> NADP + H+ + dTDP  (cytosol)
   Genes: 43_._3_._peg_._7611

153. methionyl aminopeptidase (rxn12638_c)
   H2O + gly-pro-L -> Glycine + L-Proline  (cytosol)
   Genes: (43_._3_._peg_._6482 or 43_._3_._peg_._7779 or 43_._3_._peg_._551) or 43_._3_._peg_._7208 or 43_._3_._peg_._10013 or 43_._3_._peg_._478 or 43_._3_._peg_._478

154. (S)-2-methylbutanoyl-CoA:oxygen 2,3-oxidoreductase (rxn02268_c), EC 1.3.99.2
   O2 + 2 2-Methylbutyryl-CoA -> 2 H2O + 2 Tiglyl-CoA  (cytosol)
   Genes: 43_._3_._peg_._1166 or 43_._3_._peg_._8779 or 43_._3_._peg_._5365 or 43_._3_._peg_._1165 or 43_._3_._peg_._5367

155. FACOAL150(anteiso) (rxn05248_c), EC 6.2.1.3
   ATP + CoA + fa4 -> PPi + AMP + fa4coa  (cytosol)
   Genes: 43_._3_._peg_._2533 or 43_._3_._peg_._9830 or 43_._3_._peg_._144 or 43_._3_._peg_._3593 or 43_._3_._peg_._5151 or 43_._3_._peg_._2369 or 43_._3_._peg_._5271 or 43_._3_._peg_._9409 or 43_._3_._peg_._3126 or 43_._3_._peg_._334 or 43_._3_._peg_._2501 or 43_._3_._peg_._10074 or 43_._3_._peg_._3120 or 43_._3_._peg_._201 or 43_._3_._peg_._6763

156. lactate oxidation (rxn08792_c), EC 1.1.2.3
   L-Lactate + Ubiquinone-8 -> Pyruvate + Ubiquinol-8  (cytosol)
   Genes: 43_._3_._peg_._9326 or 43_._3_._peg_._3096 or 43_._3_._peg_._3285

157. 2-Acetolactate pyruvate-lyase (carboxylating) (rxn02185_c), EC 2.2.1.6
   TPP + ALCTT <-> Pyruvate + 2-Hydroxyethyl-ThPP  (cytosol)
   Genes: 43_._3_._peg_._7136 and 43_._3_._peg_._7137

158. (S)-2-Aceto-2-hydroxybutanoate pyruvate-lyase (carboxylating) (rxn03194_c), EC 2.2.1.6
   2-Oxobutyrate + 2-Hydroxyethyl-ThPP <-> TPP + 2-Aceto-2-hydroxybutanoate  (cytosol)
   Genes: 43_._3_._peg_._7137 and 43_._3_._peg_._7136

159. isopentadecanoyl-Diacylglycerol kinase (rxn10256_c), EC 2.7.1.107
   ATP + 1,2-Diisopentadecanoyl-sn-glycerol <-> ADP + 1,2-diisopentadecanoyl-sn-glycerol 3-phosphate  (cytosol)
   Genes: 43_._3_._peg_._3572

160. isopentadecanoyl-phosphatidate cytidylyltransferase (rxn10223_c), EC 2.7.7.41
   CTP + 1,2-diisopentadecanoyl-sn-glycerol 3-phosphate <-> PPi + H+ + CDP-1,2-diisopentadecanoylglycerol  (cytosol)
   Genes: 43_._3_._peg_._3020

161. isopentadecanoyl-CDPdiacylglycerol-serine O-phosphatidyltransferase (rxn10229_c), EC 2.7.8.8
   L-Serine + CDP-1,2-diisopentadecanoylglycerol -> CMP + 2 H+ + Diisopentadecanoylphosphatidylserine  (cytosol)
   Genes: 43_._3_._peg_._3621 or 43_._3_._peg_._2262

162. isopentadecanoyl-phosphatidylserine decarboxylase (rxn10235_c), EC 4.1.1.65
   2 H+ + Diisopentadecanoylphosphatidylserine <-> CO2 + Diisopentadecanoylphosphatidylethanolamine  (cytosol)
   Genes: 43_._3_._peg_._5475

163. 8-methyl-trans-dec-2-enoyl-ACP:NAD+ oxidoreductase (A-specific) (rxn05435_c), EC 1.3.1.0
   NADH + H+ + 8-methyl-trans-dec-2-enoyl-ACP -> NAD + 8-methyl-decanoyl-ACP  (cytosol)
   Genes: 43_._3_._peg_._9004

164. 8-methyl-decanoyl-ACP:malonyl-[acyl-carrier-protein] C-acyltransferase (decarboxylating) (rxn05371_c), EC 2.3.1.0
   Malonyl-acyl-carrierprotein- + 8-methyl-decanoyl-ACP -> CO2 + ACP + 10-methyl-3-oxo-dodecanoyl-ACP  (cytosol)
   Genes: (43_._3_._peg_._5435 or 43_._3_._peg_._8675 or 43_._3_._peg_._3694) and (43_._3_._peg_._333 or 43_._3_._peg_._5150)

165. 10-methyl-3-oxo-dodecanoyl-ACP:NADP+ oxidoreductase (rxn05372_c), EC 1.1.1.0
   NADPH + H+ + 10-methyl-3-oxo-dodecanoyl-ACP <-> NADP + 10-methyl-3-hydroxy-dodecanoyl-ACP  (cytosol)
   Genes: 43_._3_._peg_._1333 or 43_._3_._peg_._7993 or 43_._3_._peg_._1501

166. diacylglycerol kinase (n-C18:1) (rxn08300_c), EC 2.7.1.107
   ATP + 1,2-Diacyl-sn-glycerol dioctadec-11-enoyl <-> ADP + 1,2-dioctadec-11-enoyl-sn-glycerol 3-phosphate  (cytosol)
   Genes: 43_._3_._peg_._3572

167. CDP-diacylglycerol synthetase (n-C18:1) (rxn08312_c), EC 2.7.7.41
   CTP + 1,2-dioctadec-11-enoyl-sn-glycerol 3-phosphate <-> PPi + H+ + CDP-1,2-dioctadec-11-enoylglycerol  (cytosol)
   Genes: 43_._3_._peg_._3020

168. Phosphatidylserine syntase (n-C18:1) (rxn09211_c), EC 2.7.8.8
   L-Serine + CDP-1,2-dioctadec-11-enoylglycerol -> CMP + 2 H+ + phosphatidylserine dioctadec-11-enoyl  (cytosol)
   Genes: 43_._3_._peg_._3621 or 43_._3_._peg_._2262

169. Phosphatidylserine decarboxylase (n-C18:1) (rxn09203_c), EC 4.1.1.65
   2 H+ + phosphatidylserine dioctadec-11-enoyl <-> CO2 + phosphatidylethanolamine dioctadec-11-enoyl  (cytosol)
   Genes: 43_._3_._peg_._5475

170. diacylglycerol kinase (n-C16:0) (rxn08297_c), EC 2.7.1.107
   ATP + 1,2-Diacyl-sn-glycerol dihexadecanoyl <-> ADP + 1,2-dihexadecanoyl-sn-glycerol 3-phosphate  (cytosol)
   Genes: 43_._3_._peg_._3572

171. CDP-diacylglycerol synthetase (n-C16:0) (rxn08309_c), EC 2.7.7.41
   CTP + 1,2-dihexadecanoyl-sn-glycerol 3-phosphate <-> PPi + H+ + CDP-1,2-dihexadecanoylglycerol  (cytosol)
   Genes: 43_._3_._peg_._3020

172. Phosphatidylserine syntase (n-C16:0) (rxn09208_c), EC 2.7.8.8
   L-Serine + CDP-1,2-dihexadecanoylglycerol -> CMP + 2 H+ + phosphatidylserine dihexadecanoyl  (cytosol)
   Genes: 43_._3_._peg_._3621 or 43_._3_._peg_._2262

173. Phosphatidylserine decarboxylase (n-C16:0) (rxn09200_c), EC 4.1.1.65
   2 H+ + phosphatidylserine dihexadecanoyl <-> CO2 + phosphatidylethanolamine dihexadecanoyl  (cytosol)
   Genes: 43_._3_._peg_._5475

174. 14-methyl-trans-pentadec-2-enoyl-ACP:NAD+ oxidoreductase (A-specific) (rxn05450_c), EC 1.3.1.0
   NADH + H+ + 14-methyl-trans-pentadec-2-enoyl-ACP -> NAD + 14-methyl-pentadecanoyl-ACP  (cytosol)
   Genes: 43_._3_._peg_._9004

175. 13-methyl-trans-tetra-dec-2-enoyl-ACP:NAD+ oxidoreductase (A-specific) (rxn05443_c), EC 1.3.1.0
   NADH + H+ + 13-methyl-trans-tetra-dec-2-enoyl-ACP -> NAD + 13-methyl-tetra-decanoyl-ACP  (cytosol)
   Genes: 43_._3_._peg_._9004

176. 13-methyl-tetra-decanoyl-ACP:malonyl-[acyl-carrier-protein] C-acyltransferase (decarboxylating) (rxn05404_c), EC 2.3.1.0
   Malonyl-acyl-carrierprotein- + 13-methyl-tetra-decanoyl-ACP -> CO2 + ACP + 15-methyl-3-oxo-hexa-decanoyl-ACP  (cytosol)
   Genes: (43_._3_._peg_._333 or 43_._3_._peg_._5150) and (43_._3_._peg_._5435 or 43_._3_._peg_._8675 or 43_._3_._peg_._3694)

177. 15-methyl-3-oxo-hexa-decanoyl-ACP:NADP+ oxidoreductase (rxn05405_c), EC 1.1.1.0
   NADPH + H+ + 15-methyl-3-oxo-hexa-decanoyl-ACP <-> NADP + 15-methyl-3-hydroxy-hexa-decanoyl-ACP  (cytosol)
   Genes: 43_._3_._peg_._1333 or 43_._3_._peg_._7993 or 43_._3_._peg_._1501

178. 10-methyl-trans-undec-2-enoyl-ACP:NAD+ oxidoreductase (A-specific) (rxn05448_c), EC 1.3.1.0
   NADH + H+ + 10-methyl-trans-undec-2-enoyl-ACP -> NAD + 10-methyl-undecanoyl-ACP  (cytosol)
   Genes: 43_._3_._peg_._9004

179. 10-methyl-undecanoyl-ACP:malonyl-[acyl-carrier-protein] C-acyltransferase (decarboxylating) (rxn05425_c), EC 2.3.1.0
   Malonyl-acyl-carrierprotein- + 10-methyl-undecanoyl-ACP -> CO2 + ACP + 12-methyl-3-oxo-tridecanoyl-ACP  (cytosol)
   Genes: (43_._3_._peg_._333 or 43_._3_._peg_._5150) and (43_._3_._peg_._3694 or 43_._3_._peg_._8675 or 43_._3_._peg_._5435)

180. 12-methyl-3-oxo-tridecanoyl-ACP:NADP+ oxidoreductase (rxn05426_c), EC 1.1.1.0
   NADPH + H+ + 12-methyl-3-oxo-tridecanoyl-ACP <-> NADP + 12-methyl-3-hydroxy-tridecanoyl-ACP  (cytosol)
   Genes: 43_._3_._peg_._1501 or 43_._3_._peg_._1333 or 43_._3_._peg_._7993

181. 6-methyl-trans-hept-2-enoyl-ACP:NAD+ oxidoreductase (A-specific) (rxn05446_c), EC 1.3.1.0
   NADH + H+ + 6-methyl-trans-hept-2-enoyl-ACP -> NAD + 6-methyl-heptanoyl-ACP  (cytosol)
   Genes: 43_._3_._peg_._9004

182. 6-methyl-heptanoyl-ACP:malonyl-[acyl-carrier-protein] C-acyltransferase (decarboxylating) (rxn05417_c), EC 2.3.1.0
   Malonyl-acyl-carrierprotein- + 6-methyl-heptanoyl-ACP -> CO2 + ACP + 8-methyl-3-oxo-nonanoyl-ACP  (cytosol)
   Genes: (43_._3_._peg_._5150 or 43_._3_._peg_._333) and (43_._3_._peg_._3694 or 43_._3_._peg_._8675 or 43_._3_._peg_._5435)

183. 8-methyl-3-oxo-nonanoyl-ACP:NADP+ oxidoreductase (rxn05418_c), EC 1.1.1.0
   NADPH + H+ + 8-methyl-3-oxo-nonanoyl-ACP <-> NADP + 8-methyl-3-hydroxy-nonanoyl-ACP  (cytosol)
   Genes: 43_._3_._peg_._1333 or 43_._3_._peg_._7993 or 43_._3_._peg_._1501

184. guanylate kinase (GMP:dATP) (rxn09562_c)
   H+ + dATP + GMP <-> GDP + dADP  (cytosol)
   Genes: 43_._3_._peg_._3772

185. acyl-CoA dehydrogenase (octanoyl-CoA) (rxn10011_c)
   NADH + H+ + (2E)-Octenoyl-CoA -> NAD + Octanoyl-CoA  (cytosol)
   Genes: 43_._3_._peg_._8779 or 43_._3_._peg_._5365 or 43_._3_._peg_._1166 or 43_._3_._peg_._1165 or 43_._3_._peg_._5367

186. Isomaltose 6-alpha-D-glucanohydrolase (rxn01259_c), EC 3.2.1.10
   H2O + Brachiose -> 2 D-Glucose  (cytosol)
   Genes: 43_._3_._peg_._8900

187. RNA transcription (rxn13784_c)
   -> RNA transcription  (cytosol)
   Genes: 43_._3_._peg_._6390 and (43_._3_._peg_._4823 or 43_._3_._peg_._7519) and 43_._3_._peg_._5398 and 43_._3_._peg_._8247 and 43_._3_._peg_._4471 and 43_._3_._peg_._7681 and 43_._3_._peg_._10560 and 43_._3_._peg_._6693 and (43_._3_._peg_._3699 or 43_._3_._peg_._6692)

188. Ferrocytochrome-c:oxygen oxidoreductase (rxn00058_c), EC 1.7.2.1, 1.9.3.1
   O2 + 4 H+ + 4 Cytochrome c2+ <-> 2 H2O + 4 Cytochrome c3+  (cytosol)
   Genes: (43_._3_._peg_._9066 or 43_._3_._peg_._10491) or (43_._3_._peg_._9067 or 43_._3_._peg_._10490) or 43_._3_._peg_._9069 or (43_._3_._peg_._10489 or 43_._3_._peg_._9068)

189. aldehyde dehydrogenase (aminoacetaldehyde, NAD) (rxn05735_c)
   H2O + NAD + Aminoacetaldehyde -> NADH + Glycine + 2 H+  (cytosol)
   Genes: 43_._3_._peg_._6558 or 43_._3_._peg_._10230 or 43_._3_._peg_._6324 or 43_._3_._peg_._3423 or 43_._3_._peg_._3533 or 43_._3_._peg_._919 or 43_._3_._peg_._5924 or 43_._3_._peg_._6208

190. Acetyl-CoA:maltose O-acetyltransferase (rxn01133_c), EC 2.3.1.79
   Acetyl-CoA + Maltose -> CoA + Acetyl-maltose  (cytosol)
   Genes: 43_._3_._peg_._3887

191. aminopeptidase (rxn12643_c), EC 3.4.13.18
   H2O + Ala-Leu -> L-Alanine + L-Leucine  (cytosol)
   Genes: (43_._3_._peg_._7779 or 43_._3_._peg_._6482 or 43_._3_._peg_._551) or 43_._3_._peg_._7208 or 43_._3_._peg_._10013 or 43_._3_._peg_._478 or 43_._3_._peg_._478

192. acyl-CoA dehydrogenase (tetradecanoyl-CoA) (rxn10014_c)
   NADH + H+ + (2E)-Tetradecenoyl-CoA -> NAD + Myristoyl-CoA  (cytosol)
   Genes: 43_._3_._peg_._8779 or 43_._3_._peg_._5365 or 43_._3_._peg_._1166 or 43_._3_._peg_._1165 or 43_._3_._peg_._5367

193. FACOAL170(anteiso) (rxn05251_c), EC 6.2.1.3
   ATP + CoA + fa12 -> PPi + AMP + fa12coa  (cytosol)
   Genes: 43_._3_._peg_._2533 or 43_._3_._peg_._9830 or 43_._3_._peg_._144 or 43_._3_._peg_._3593 or 43_._3_._peg_._5151 or 43_._3_._peg_._2369 or 43_._3_._peg_._3126 or 43_._3_._peg_._9409 or 43_._3_._peg_._5271 or 43_._3_._peg_._334 or 43_._3_._peg_._2501 or 43_._3_._peg_._10074 or 43_._3_._peg_._3120 or 43_._3_._peg_._201 or 43_._3_._peg_._6763

194. Protein biosynthesis (rxn13782_c)
   -> Protein biosynthesis  (cytosol)
   Genes: 43_._3_._peg_._4961 and 43_._3_._peg_._10561 and 43_._3_._peg_._7790 and 43_._3_._peg_._4459 and 43_._3_._peg_._4440 and 43_._3_._peg_._4463 and 43_._3_._peg_._4458 and 43_._3_._peg_._7343 and 43_._3_._peg_._3559 and (43_._3_._peg_._1134 or 43_._3_._peg_._4434) and 43_._3_._peg_._6700 and 43_._3_._peg_._4456 and 43_._3_._peg_._3689 and 43_._3_._peg_._4469 and (43_._3_._peg_._8526 or 43_._3_._peg_._4957) and 43_._3_._peg_._4444 and 43_._3_._peg_._3738 and 43_._3_._peg_._3749 and 43_._3_._peg_._5111 and 43_._3_._peg_._6695 and 43_._3_._peg_._4850 and 43_._3_._peg_._7345 and (43_._3_._peg_._2287 or 43_._3_._peg_._3877) and 43_._3_._peg_._4441 and 43_._3_._peg_._4447 and 43_._3_._peg_._4667 and (43_._3_._peg_._3477 or 43_._3_._peg_._681) and 43_._3_._peg_._4323 and 43_._3_._peg_._6037 and 43_._3_._peg_._4455 and 43_._3_._peg_._4450 and (43_._3_._peg_._4470 or 43_._3_._peg_._3237) and 43_._3_._peg_._6514 and 43_._3_._peg_._2296 and 43_._3_._peg_._2295 and 43_._3_._peg_._3426 and 43_._3_._peg_._4453 and 43_._3_._peg_._4457 and 43_._3_._peg_._2288 and 43_._3_._peg_._5474 and 43_._3_._peg_._3144 and 43_._3_._peg_._7344 and 43_._3_._peg_._4449 and 43_._3_._peg_._4462 and 43_._3_._peg_._7516 and 43_._3_._peg_._4445 and 43_._3_._peg_._4854 and 43_._3_._peg_._4460 and (43_._3_._peg_._6893 or 43_._3_._peg_._10107) and 43_._3_._peg_._4467 and 43_._3_._peg_._6683 and 43_._3_._peg_._4451 and 43_._3_._peg_._4448 and 43_._3_._peg_._4959 and 43_._3_._peg_._4962 and 43_._3_._peg_._4452 and 43_._3_._peg_._7456 and 43_._3_._peg_._4960 and 43_._3_._peg_._4472 and 43_._3_._peg_._6682 and 43_._3_._peg_._7791 and 43_._3_._peg_._8240 and 43_._3_._peg_._8587 and 43_._3_._peg_._2594 and 43_._3_._peg_._4454 and 43_._3_._peg_._2286 and 43_._3_._peg_._6696 and 43_._3_._peg_._4446 and 43_._3_._peg_._7595 and 43_._3_._peg_._3207 and 43_._3_._peg_._4468 and 43_._3_._peg_._4553 and 43_._3_._peg_._3736 and 43_._3_._peg_._2200 and 43_._3_._peg_._4461